SRR9220611.asm1 (Gibbons-Lab/2021_microbiome_course_data): Transport, Inner Membrane (part 1 of 3)
Organism: an organism or community that the file does not name
399 reactions and 326 genes.
The model file names no subsystems; reactions are grouped by the subsystem or pathway that their identifiers have in BiGG, VMH, KEGG or MetaCyc, so a group may be only a fragment of its pathway.

- 1,2-Diacyl-sn-glycerol (ditetradecanoyl, n-C14:0) [periplasm] → 1,2-Diacyl-sn-glycerol (ditetradecanoyl, n-C14:0) [cytosol]. 1,2 diacylglycerol transport via flipping (periplasm to cytoplasm, n-C14:0), no gene assigned. MetaNetX MNXR94676.
- 1,2-Diacyl-sn-glycerol (dihexadecanoyl, n-C16:0) [periplasm] → 1,2-Diacyl-sn-glycerol (dihexadecanoyl, n-C16:0) [cytosol]. 1,2 diacylglycerol transport via flipping (periplasm to cytoplasm, n-C16:0), no gene assigned. MetaNetX MNXR94678.
- 1,2-Diacyl-sn-glycerol (dioctadecanoyl, n-C18:0) [periplasm] → 1,2-Diacyl-sn-glycerol (dioctadecanoyl, n-C18:0) [cytosol]. 1,2 diacylglycerol transport via flipping (periplasm to cytoplasm, n-C18:0), no gene assigned. MetaNetX MNXR94680.
- 1,2-Diacyl-sn-glycerol (dioctadec-11-enoyl, n-C18:1) [periplasm] → 1,2-Diacyl-sn-glycerol (dioctadec-11-enoyl, n-C18:1) [cytosol]. 1,2 diacylglycerol transport via flipping (periplasm to cytoplasm, n-C18:1), no gene assigned. MetaNetX MNXR94681.
- (R)-Propane-1,2-diol [periplasm] ⇌ (R)-Propane-1,2-diol [cytosol]. (R)-Propane-1,2-diol facilitated transport (periplasm), encoded by k141_57_58. MetaNetX MNXR94683.
- (S)-Propane-1,2-diol [periplasm] ⇌ (S)-Propane-1,2-diol [cytosol]. (S)-Propane-1,2-diol facilitated transport (periplasm), encoded by k141_57_58. MetaNetX MNXR94684.
- 1,4-alpha-D-glucan [periplasm] + ATP [cytosol] + H2O [cytosol] → 1,4-alpha-D-glucan [cytosol] + ADP [cytosol] + H+ [cytosol] + Phosphate [cytosol]. 1,4-alpha-D-glucan transport via ABC system (periplasm), encoded by k141_52_130 and k141_52_131 and k141_52_132 and k141_52_133. MetaNetX MNXR94693.
- 2,3-diaminopropionate [periplasm] + H+ [periplasm] → 2,3-diaminopropionate [cytosol] + H+ [cytosol]. 2,3-diaminopropionate transport in via proton symport, no gene assigned. MetaNetX MNXR94727.
- 2,5-diketo-D-gluconate [periplasm] + H+ [periplasm] → 2,5-diketo-D-gluconate [cytosol] + H+ [cytosol]. 2 5 diketo D gluconate transport via proton symport  reversible  periplasm, no gene assigned.
- 2-dodecanoyl-sn-glycerol 3-phosphate [periplasm] → 2-dodecanoyl-sn-glycerol 3-phosphate [cytosol]. 2-Acyl-sn-glycero-3-phosphatidate (n-C12:0) transporter via facilitated diffusion (periplasm), encoded by k141_71_335. MetaNetX MNXR94743.
- 2-tetradec-7-enoyl-sn-glycerol 3-phosphate [periplasm] → 2-tetradec-7-enoyl-sn-glycerol 3-phosphate [cytosol]. 2-Acyl-sn-glycero-3-phosphatidate (n-C14:1) transporter via facilitated diffusion (periplasm), encoded by k141_71_335. MetaNetX MNXR94745.
- 2-hexadec-9-enoyl-sn-glycerol 3-phosphate [periplasm] → 2-hexadec-9-enoyl-sn-glycerol 3-phosphate [cytosol]. 2-Acyl-sn-glycero-3-phosphatidate (n-C16:1) transporter via facilitated diffusion (periplasm), encoded by k141_71_335. MetaNetX MNXR94747.
- 2-Acyl-sn-glycero-3-phosphoethanolamine (n-C12:0) [periplasm] → 2-Acyl-sn-glycero-3-phosphoethanolamine (n-C12:0) [cytosol]. 2-Acyl-sn-glycero-3-phosphoethanolamine (n-C12:0) transporter via facilitated diffusion (periplasm), encoded by k141_71_335. MetaNetX MNXR94750.
- 2-Acyl-sn-glycero-3-phosphoethanolamine (n-C14:0) [periplasm] → 2-Acyl-sn-glycero-3-phosphoethanolamine (n-C14:0) [cytosol]. 2-Acyl-sn-glycero-3-phosphoethanolamine (n-C14:0) transporter via facilitated diffusion (periplasm), encoded by k141_71_335. MetaNetX MNXR94751.
- 2-Acyl-sn-glycero-3-phosphoethanolamine (n-C14:1) [periplasm] → 2-Acyl-sn-glycero-3-phosphoethanolamine (n-C14:1) [cytosol]. 2-Acyl-sn-glycero-3-phosphoethanolamine (n-C14:1) transporter via facilitated diffusion (periplasm), encoded by k141_71_335. MetaNetX MNXR94752.
- 2-Acyl-sn-glycero-3-phosphoethanolamine (n-C16:0) [periplasm] → 2-Acyl-sn-glycero-3-phosphoethanolamine (n-C16:0) [cytosol]. 2-Acyl-sn-glycero-3-phosphoethanolamine (n-C16:0) transporter via facilitated diffusion (periplasm), encoded by k141_71_335. MetaNetX MNXR94753.
- 2-Acyl-sn-glycero-3-phosphoethanolamine (n-C16:1) [periplasm] → 2-Acyl-sn-glycero-3-phosphoethanolamine (n-C16:1) [cytosol]. 2-Acyl-sn-glycero-3-phosphoethanolamine (n-C16:1) transporter via facilitated diffusion (periplasm), encoded by k141_71_335. MetaNetX MNXR94754.
- 2-Acyl-sn-glycero-3-phosphoethanolamine (n-C18:0) [periplasm] → 2-Acyl-sn-glycero-3-phosphoethanolamine (n-C18:0) [cytosol]. 2-Acyl-sn-glycero-3-phosphoethanolamine (n-C18:0) transporter via facilitated diffusion (periplasm), encoded by k141_71_335. MetaNetX MNXR94755.
- 2-Acyl-sn-glycero-3-phosphoethanolamine (n-C18:1) [periplasm] → 2-Acyl-sn-glycero-3-phosphoethanolamine (n-C18:1) [cytosol]. 2-Acyl-sn-glycero-3-phosphoethanolamine (n-C18:1) transporter via facilitated diffusion (periplasm), encoded by k141_71_335. MetaNetX MNXR94756.
- 2-Acyl-sn-glycero-3-phosphoglycerol (n-C12:0) [periplasm] → 2-Acyl-sn-glycero-3-phosphoglycerol (n-C12:0) [cytosol]. 2-Acyl-sn-glycero-3-phosphoglycerol (n-C12:0) transporter via facilitated diffusion (periplasm), encoded by k141_71_335. MetaNetX MNXR94764.
- 2-Acyl-sn-glycero-3-phosphoglycerol (n-C14:0) [periplasm] → 2-Acyl-sn-glycero-3-phosphoglycerol (n-C14:0) [cytosol]. 2-Acyl-sn-glycero-3-phosphoglycerol (n-C14:0) transporter via facilitated diffusion (periplasm), encoded by k141_71_335. MetaNetX MNXR94765.
- 2-Acyl-sn-glycero-3-phosphoglycerol (n-C14:1) [periplasm] → 2-Acyl-sn-glycero-3-phosphoglycerol (n-C14:1) [cytosol]. 2-Acyl-sn-glycero-3-phosphoglycerol (n-C14:1) transporter via facilitated diffusion (periplasm), encoded by k141_71_335. MetaNetX MNXR94766.
- 2-Acyl-sn-glycero-3-phosphoglycerol (n-C16:0) [periplasm] → 2-Acyl-sn-glycero-3-phosphoglycerol (n-C16:0) [cytosol]. 2-Acyl-sn-glycero-3-phosphoglycerol (n-C16:0) transporter via facilitated diffusion (periplasm), encoded by k141_71_335. MetaNetX MNXR94767.
- 2-Acyl-sn-glycero-3-phosphoglycerol (n-C16:1) [periplasm] → 2-Acyl-sn-glycero-3-phosphoglycerol (n-C16:1) [cytosol]. 2-Acyl-sn-glycero-3-phosphoglycerol (n-C16:1) transporter via facilitated diffusion (periplasm), encoded by k141_71_335. MetaNetX MNXR94768.
- 2-Acyl-sn-glycero-3-phosphoglycerol (n-C18:0) [periplasm] → 2-Acyl-sn-glycero-3-phosphoglycerol (n-C18:0) [cytosol]. 2-Acyl-sn-glycero-3-phosphoglycerol (n-C18:0) transporter via facilitated diffusion (periplasm), encoded by k141_71_335. MetaNetX MNXR94769.
- 2-Acyl-sn-glycero-3-phosphoglycerol (n-C18:1) [periplasm] → 2-Acyl-sn-glycero-3-phosphoglycerol (n-C18:1) [cytosol]. 2-Acyl-sn-glycero-3-phosphoglycerol (n-C18:1) transporter via facilitated diffusion (periplasm), encoded by k141_71_335. MetaNetX MNXR94770.
- 2-Dehydro-D-gluconate [periplasm] + H+ [periplasm] → 2-Dehydro-D-gluconate [cytosol] + H+ [cytosol]. 2 ketogluconate transporter, encoded by k141_62_65. MetaNetX MNXR94790.
- D-Glycerate 2-phosphate [periplasm] + Phosphate [cytosol] → D-Glycerate 2-phosphate [cytosol] + Phosphate [periplasm]. D Glycerate 2 phosphate phosphate antiporter periplasm, encoded by k141_59_9. MetaNetX MNXR94825.
- 3-Methylbutanoic acid [periplasm] + H+ [periplasm] → 3-Methylbutanoic acid [cytosol] + H+ [cytosol]. H+/Isovalerate symport (periplasm), encoded by k141_52_98. MetaNetX MNXR94916.
- 3-Methylbutanoic acid [periplasm] + Sodium [periplasm] → 3-Methylbutanoic acid [cytosol] + Sodium [cytosol]. Na+/Isovalerate symport (periplasm), encoded by k141_52_98. MetaNetX MNXR94917.
- 3-Oxoadipate [periplasm] + H+ [periplasm] → 3-Oxoadipate [cytosol] + H+ [cytosol]. 3OXOADPt LPAREN pp RPAREN, encoded by k141_95_1. MetaNetX MNXR94969.
- 3-Phospho-D-glycerate [periplasm] + Phosphate [cytosol] → 3-Phospho-D-glycerate [cytosol] + Phosphate [periplasm]. 3 Phospho D glycerate phosphate antiporter periplasm, encoded by k141_59_9. MetaNetX MNXR94972.
- 4-aminobenzoyl-glutamate [periplasm] + H+ [periplasm] → 4-aminobenzoyl-glutamate [cytosol] + H+ [cytosol]. P-aminobenzoyl glutamate:H+ symporter, encoded by k141_97_162.
- 4-Hydroxyphenylacetate [periplasm] + H+ [periplasm] → 4-Hydroxyphenylacetate [cytosol] + H+ [cytosol]. 4 hydroxyphenylacetate transport in via proton symport periplasm, encoded by k141_79_119. MetaNetX MNXR95020.
- 4 Hydroxyphenylacetic acid C8H8O3 [periplasm] + H+ [periplasm] → 4 Hydroxyphenylacetic acid C8H8O3 [cytosol] + H+ [cytosol]. 4 hydroxyphenylacetate transport in via proton symport periplasm, encoded by k141_79_119. MetaNetX MNXR137948.
- 4-Hydroxy-L-threonine [periplasm] + H+ [periplasm] → 4-Hydroxy-L-threonine [cytosol] + H+ [cytosol]. 4-hydroxy-L-threonine transport, encoded by k141_71_13. MetaNetX MNXR95026.
- 5-Dehydro-D-gluconate [periplasm] + H+ [periplasm] → 5-Dehydro-D-gluconate [cytosol] + H+ [cytosol]. 5-Dehydro-D-gluconate transport via proton symport, reversible (periplasm), encoded by k141_22_123. Rhea 28819, 28820; MetaNetX MNXR95066.
- 5-Methylthio-D-ribose [periplasm] + H+ [periplasm] → 5-Methylthio-D-ribose [cytosol] + H+ [cytosol]. 5-Methylthio-D-ribose transport via proton symport (periplasm), no gene assigned. MetaNetX MNXR95090.
- Acetoacetate [periplasm] + H+ [periplasm] → Acetoacetate [cytosol] + H+ [cytosol]. Acetoacetate transport via proton symport  (periplasm), encoded by k141_59_29. MetaNetX MNXR95207.
- Acetaldehyde [periplasm] ⇌ Acetaldehyde [cytosol]. Acetaldehyde reversible transport (periplasm), spontaneous (no gene). MetaNetX MNXR95212.
- N-Acetylneuraminate [periplasm] + H+ [periplasm] → N-Acetylneuraminate [cytosol] + H+ [cytosol]. N-acetylneuraminate proton symport (periplasm), encoded by k141_0_48. Rhea 28987, 28988; MetaNetX MNXR95291.
- Cis-Aconitate [periplasm] + Sodium [periplasm] → Cis-Aconitate [cytosol] + Sodium [cytosol]. Citrate transport via sodium symport  periplasm, no gene assigned.
- O-Acetyl-L-serine [cytosol] → O-Acetyl-L-serine [periplasm]. O-Acetyl-L-serine export via facilitated transport, encoded by k141_40_14 or k141_95_10. Rhea 29659, 29660; MetaNetX MNXR95416.
- Acetate [periplasm] + H+ [periplasm] → Acetate [cytosol] + H+ [cytosol]. Acetate reversible transport via proton symport (periplasm), encoded by k141_52_98 or k141_79_187. MetaNetX MNXR95429.
- Acetate [periplasm] + Sodium [periplasm] → Acetate [cytosol] + Sodium [cytosol]. Na+/Acetate symport (periplasm), encoded by k141_52_98. MetaNetX MNXR95430.
- Acetate [periplasm] + 2 H+ [periplasm] → Acetate [cytosol] + 2 H+ [cytosol]. Acetate transport in via proton symport, encoded by k141_83_165.
- Adenine [periplasm] + H+ [periplasm] → Adenine [cytosol] + H+ [cytosol]. Adenine transport via proton symport (reversible) (periplasm), encoded by k141_62_42 or k141_83_21 or k141_83_3. Rhea 28719, 28720; MetaNetX MNXR95446.
- Adenosine [periplasm] + H+ [periplasm] → Adenosine [cytosol] + H+ [cytosol]. Adenosine transport in via proton symport (periplasm), encoded by k141_105_58 or k141_71_182. Rhea 29987, 29988; MetaNetX MNXR95461.
- 2-Aminoethylphosphonate [periplasm] + ATP [cytosol] + H2O [cytosol] → 2-Aminoethylphosphonate [cytosol] + ADP [cytosol] + H+ [cytosol] + Phosphate [cytosol]. AEP transport via ABC system periplasm, encoded by k141_105_39 or (k141_23_30 and k141_79_241) or (k141_52_58 and k141_52_59 and k141_52_60). Rhea 32775, 32776; MetaNetX MNXR95498.
- Aminoimidazole-riboside [periplasm] ⇌ Aminoimidazole-riboside [cytosol]. Aminoimidazole riboside facilitated transport periplasm, no gene assigned. MetaNetX MNXR95648.
- 2-Oxoglutarate [periplasm] + H+ [periplasm] → 2-Oxoglutarate [cytosol] + H+ [cytosol]. 2-oxoglutarate reversible transport via symport (periplasm), encoded by k141_95_1. Rhea 29011, 29012; MetaNetX MNXR95661.
- D-Alanyl-D-alanine [periplasm] + ATP [cytosol] + H2O [cytosol] → ADP [cytosol] + D-Alanyl-D-alanine [cytosol] + H+ [cytosol] + Phosphate [cytosol]. D-alanyl-D-alanine (DalaDala) transport via ABC system (periplasm), encoded by (k141_17_10 and k141_17_11 and k141_17_7 and k141_17_9) or (k141_17_10 and k141_17_11 and k141_17_7 and k141_17_8 and k141_17_9) or (k141_83_147 and k141_83_148 and k141_83_149 and k141_83_150 and k141_83_151). MetaNetX MNXR95677.
- Allantoin [periplasm] + H+ [periplasm] → Allantoin [cytosol] + H+ [cytosol]. Allantoin transport in via proton symport (periplasm), encoded by k141_106_35. MetaNetX MNXR95770.
- D-Allose [periplasm] + ATP [cytosol] + H2O [cytosol] → ADP [cytosol] + D-Allose [cytosol] + H+ [cytosol] + Phosphate [cytosol]. D-allose transport via ABC system (periplasm), encoded by k141_52_75 and k141_52_76 and k141_52_77. MetaNetX MNXR95775.
- Ampicillin [periplasm] → Ampicillin [cytosol]. Ampicilin transport  periplasm, no gene assigned.
- L-Asparagine [periplasm] + H+ [periplasm] → L-Asparagine [cytosol] + H+ [cytosol]. L-asparagine reversible transport via proton symport (periplasm), encoded by k141_37_4. MetaNetX MNXR96066.
- Arsenite [cytosol] + ATP [cytosol] + H2O [cytosol] → ADP [cytosol] + Arsenite [periplasm] + H+ [cytosol] + Phosphate [cytosol]. Arsenite efflux via ATP hydrolysis (periplasm) (EC 3.6.3.16), encoded by k141_22_27. Rhea 11348, 11349; MetaNetX MNXR96072.
- Arsenate [periplasm] + H+ [periplasm] → Arsenate [cytosol] + H+ [cytosol]. Arsenate reversible transport via symport (periplasm), encoded by k141_22_39 or k141_71_134. MetaNetX MNXR96074.
- L-Aspartate [periplasm] + ATP [cytosol] + H2O [cytosol] → ADP [cytosol] + L-Aspartate [cytosol] + H+ [cytosol] + Phosphate [cytosol]. L-aspartate transport via ABC system (periplasm) (EC 3.6.3.21), encoded by (k141_0_1 and k141_0_2 and k141_0_3 and k141_0_4) or (k141_73_77 and k141_73_78 and k141_73_79 and k141_73_80). Rhea 29039, 29040; MetaNetX MNXR96103.
- L-Aspartate [periplasm] ⇌ L-Aspartate [cytosol]. L-aspartate uptake via facillitated diffusion, encoded by k141_97_42.
- L-Aspartate [periplasm] + Succinate [cytosol] ⇌ L-Aspartate [cytosol] + Succinate [periplasm]. Succinate:aspartate antiporter (periplasm), encoded by k141_14_29 or k141_52_25 or k141_52_40. Rhea 29343, 29344; MetaNetX MNXR104611.
- Succinate [periplasm] ⇌ Succinate [cytosol]. Succinate transport via diffusion in (periplasm), encoded by k141_97_42.
- Citrate [periplasm] + Succinate [cytosol] → Citrate [cytosol] + Succinate [periplasm]. Citrate transport via succinate antiport (periplasm), encoded by k141_14_38. Rhea 28835, 28836; MetaNetX MNXR96752.
- 2 H+ [periplasm] + Succinate [periplasm] → 2 H+ [cytosol] + Succinate [cytosol]. Succinate transport via proton symport (2 H) (periplasm), encoded by k141_79_187 or k141_83_165. Rhea 29303, 29304; MetaNetX MNXR104620.
- Fumarate [periplasm] + Succinate [cytosol] ⇌ Fumarate [cytosol] + Succinate [periplasm]. Succinate:fumarate antiporter (periplasm), encoded by k141_14_29 or k141_52_25 or k141_52_40 or k141_84_4. Rhea 29323, 29324; MetaNetX MNXR104633.
- Fumarate [periplasm] ⇌ Fumarate [cytosol]. Fumarate transport via diffusion in (periplasm), encoded by k141_97_42.
- 3 H+ [periplasm] + Succinate [periplasm] → 3 H+ [cytosol] + Succinate [cytosol]. Succintate transport via proton symport (3 H) (periplasm), encoded by k141_52_25 or k141_52_40 or k141_84_4. MetaNetX MNXR104621.
- L-Malate [periplasm] + Succinate [cytosol] ⇌ L-Malate [cytosol] + Succinate [periplasm]. Succinate:malate antiporter (periplasm), encoded by k141_14_29 or k141_52_25 or k141_52_40. Rhea 29327, 29328; MetaNetX MNXR97456.
- Succinate [cytosol] + D-tartrate [periplasm] ⇌ Succinate [periplasm] + D-tartrate [cytosol]. Succinate:D-tartrate antiporter (periplasm), encoded by k141_52_40. Rhea 34763, 34764; MetaNetX MNXR104642.
- Succinate [cytosol] + L-tartrate [periplasm] ⇌ Succinate [periplasm] + L-tartrate [cytosol]. Tartrate/succinate antiporter (periplasm), encoded by k141_71_63. Rhea 29259, 29260; MetaNetX MNXR104723.
- L-Aspartate [periplasm] + 2 H+ [periplasm] → L-Aspartate [cytosol] + 2 H+ [cytosol]. Aspartate transport via proton symport (2 H) (periplasm), encoded by k141_83_165. Rhea 29287, 29288; MetaNetX MNXR96104.
- L-Aspartate [periplasm] + 3 H+ [periplasm] → L-Aspartate [cytosol] + 3 H+ [cytosol]. L-asparate transport via proton symport (3 H) (periplasm), encoded by k141_52_25 or k141_52_40 or k141_84_4. MetaNetX MNXR96105.
- L-Aspartate [periplasm] + H+ [periplasm] → L-Aspartate [cytosol] + H+ [cytosol]. L-aspartate transport in via proton symport (periplasm), encoded by k141_52_88. MetaNetX MNXR96106.
- Beta-Alanine [periplasm] + H+ [periplasm] → Beta-Alanine [cytosol] + H+ [cytosol]. Beta-alanine transport in via proton symport (periplasm), encoded by k141_19_2 or k141_61_4 or k141_71_505. Rhea 29459, 29460; MetaNetX MNXR96212.
- ATP [cytosol] + Butanesulfonate [periplasm] + H2O [cytosol] → ADP [cytosol] + Butanesulfonate [cytosol] + H+ [cytosol] + Phosphate [cytosol]. Butanesulfonate transport via ABC system (periplasm), encoded by k141_108_127 or k141_13_72 or (k141_108_126 and k141_108_127) or (k141_13_72 and k141_13_75) or (k141_108_126 and k141_108_127 and k141_108_128) or (k141_13_72 and k141_13_74 and k141_13_75). MetaNetX MNXR96350.
- Butyrate (n-C4:0) [periplasm] + H+ [periplasm] → Butyrate (n-C4:0) [cytosol] + H+ [cytosol]. Butyrate transport via proton symport, reversible (periplasm), encoded by k141_52_98 or k141_59_29. MetaNetX MNXR96353.
- Butyrate (n-C4:0) [periplasm] + Sodium [periplasm] → Butyrate (n-C4:0) [cytosol] + Sodium [cytosol]. Butyrate transport via sodium symport (periplasm), encoded by k141_52_98. MetaNetX MNXR96354.
- Benzoate [periplasm] + H+ [periplasm] → Benzoate [cytosol] + H+ [cytosol]. Benzoate transport in via proton symport (periplasm), encoded by k141_108_136. MetaNetX MNXR96371.
- Benzoate [periplasm] + 2 H+ [periplasm] → Benzoate [cytosol] + 2 H+ [cytosol]. Benzoate transport in via proton symport  2H, encoded by k141_83_165.
- ATP [cytosol] + Calcium [periplasm] + H2O [cytosol] → ADP [cytosol] + Calcium [cytosol] + H+ [cytosol] + Phosphate [cytosol]. Calcium transport via ABC system (periplasm) (EC 3.6.3.8), encoded by k141_79_12. Rhea 18105, 18106; MetaNetX MNXR96434.
- ATP [cytosol] + Cys Gly [periplasm] + H2O [cytosol] → ADP [cytosol] + Cys Gly [cytosol] + H+ [cytosol] + Phosphate [cytosol]. L-Cysteinylglycine (Cys-Gly) transport via ABC system (periplasm), encoded by k141_83_147 and k141_83_148 and k141_83_149 and k141_83_150 and k141_83_151. MetaNetX MNXR96656.
- ATP [cytosol] + Choline [periplasm] + H2O [cytosol] → ADP [cytosol] + Choline [cytosol] + H+ [cytosol] + Phosphate [cytosol]. Choline transport via ABC system (periplasm), encoded by (k141_59_122 and k141_59_123) or (k141_71_488 and k141_71_489) or (k141_59_121 and k141_59_122 and k141_59_123) or (k141_59_120 and k141_59_121 and k141_59_122 and k141_59_123). Rhea 38715, 38716; MetaNetX MNXR96691.
- Choline [periplasm] + H+ [periplasm] → Choline [cytosol] + H+ [cytosol]. Choline transport via proton symport (periplasm), encoded by k141_29_171 or k141_85_31. Rhea 28843, 28844; MetaNetX MNXR96692.
- Choline [periplasm] + Sodium [periplasm] → Choline [cytosol] + Sodium [cytosol]. Choline  sodium cotransport, encoded by k141_82_5.
- Citrate [periplasm] + H+ [periplasm] → Citrate [cytosol] + H+ [cytosol]. Citrate proton symport periplasm, encoded by k141_59_245 or k141_95_1. Rhea 32123, 32124; MetaNetX MNXR96746.
- Chloramphenicol [periplasm] → Chloramphenicol [cytosol]. Chloramphenicol transport via diffusion  periplasm to cytosol, no gene assigned.
- CO2 [periplasm] ⇌ CO2 [cytosol]. CO2 transporter via diffusion (periplasm), spontaneous (no gene). MetaNetX MNXR96810.
- ATP [cytosol] + Coprogen [periplasm] + H2O [cytosol] → ADP [cytosol] + Coprogen [cytosol] + H+ [cytosol] + Phosphate [cytosol]. Coprogen transport via ABC system (periplasm), encoded by k141_79_323 and k141_79_324 and k141_79_325. MetaNetX MNXR96873.
- Creatine cytosol [periplasm] + H+ [periplasm] → Creatine cytosol [cytosol] + H+ [cytosol]. Creatine transport via proton symport  reversible  periplasm, encoded by k141_52_53.
- ATP [cytosol] + L-Carnitine [periplasm] + H2O [cytosol] → ADP [cytosol] + L-Carnitine [cytosol] + H+ [cytosol] + Phosphate [cytosol]. L-carnitine transport via ABC system (periplasm), encoded by (k141_59_122 and k141_59_123) or (k141_71_488 and k141_71_489) or (k141_71_487 and k141_71_488 and k141_71_489). Rhea 38719, 38720; MetaNetX MNXR96905.
- L-Carnitine [periplasm] + H+ [periplasm] → L-Carnitine [cytosol] + H+ [cytosol]. L-carnitine outward transport (H+ antiport), encoded by k141_52_53. MetaNetX MNXR96907.
- L-Carnitine [periplasm] + Gamma-butyrobetaine [cytosol] → L-Carnitine [cytosol] + Gamma-butyrobetaine [periplasm]. Carnitine/butyrobetaine antiporter (periplasm), encoded by k141_79_216. Rhea 29427, 29428; MetaNetX MNXR96908.
- Cytosine [periplasm] + H+ [periplasm] → Cytosine [cytosol] + H+ [cytosol]. Cytosine transport in via proton symport (periplasm), encoded by k141_85_52. Rhea 29935, 29936; MetaNetX MNXR96929.
- ATP [cytosol] + Crotonobetaine [periplasm] + H2O [cytosol] → ADP [cytosol] + Crotonobetaine [cytosol] + H+ [cytosol] + Phosphate [cytosol]. Crotonobetaine transport via ABC system (periplasm), encoded by k141_71_487 and k141_71_488 and k141_71_489. MetaNetX MNXR96938.
- Crotonobetaine [periplasm] + H+ [periplasm] ⇌ Crotonobetaine [cytosol] + H+ [cytosol]. Cronobetaine outward transport (H+ antiport), encoded by k141_52_53. MetaNetX MNXR96939.
- ATP [cytosol] + Copper [periplasm] + H2O [cytosol] → ADP [cytosol] + Copper [cytosol] + H+ [cytosol] + Phosphate [cytosol]. Copper transport via ABC system (periplasm) (EC 3.6.3.4), encoded by k141_108_12 or (k141_29_109 and k141_37_66). Rhea 10376, 10377; MetaNetX MNXR96952.
- Hydrogen cyanide [periplasm] + H+ [periplasm] → Hydrogen cyanide [cytosol] + H+ [cytosol]. Cyanate transport via proton symport  periplasm, encoded by k141_29_181 or k141_85_57.
- Cyanate [periplasm] + H+ [periplasm] → Cyanate [cytosol] + H+ [cytosol]. Cyanate transport via proton symport (periplasm), encoded by k141_85_57. Rhea 29231, 29232; MetaNetX MNXR96962.
- ATP [cytosol] + D-Cysteine [periplasm] + H2O [cytosol] → ADP [cytosol] + D-Cysteine [cytosol] + H+ [cytosol] + Phosphate [cytosol]. D-cysteine uptake via ABC system (periplasm), no gene assigned. MetaNetX MNXR96996.
- Cytidine [periplasm] + H+ [periplasm] → Cytidine [cytosol] + H+ [cytosol]. Cytidine transport in via proton symport (periplasm), encoded by k141_105_58 or k141_71_182. Rhea 29983, 29984; MetaNetX MNXR97044.
- Carbon monoxide [periplasm] ⇌ Carbon monoxide [cytosol]. Co transport via diffusion (periplasm to cytosol), spontaneous (no gene). MetaNetX MNXR96863.
- Deoxyadenosine [periplasm] + H+ [periplasm] → Deoxyadenosine [cytosol] + H+ [cytosol]. Deoxyadenosine transport in via proton symport (periplasm), encoded by k141_105_58 or k141_71_182. Rhea 29979, 29980; MetaNetX MNXR97080.
- D-Alanine [periplasm] + ATP [cytosol] + H2O [cytosol] → ADP [cytosol] + D-Alanine [cytosol] + H+ [cytosol] + Phosphate [cytosol]. D-alanine transport via ABC peptide transporter, encoded by k141_22_76 and k141_22_79 and k141_22_80 and k141_22_81 and k141_22_82.
- D-Alanine [periplasm] + H+ [periplasm] → D-Alanine [cytosol] + H+ [cytosol]. D-alanine transport in via proton symport (periplasm), encoded by k141_19_2 or k141_61_4. Rhea 28903, 28904; MetaNetX MNXR97135.
- Meso-2,6-Diaminoheptanedioate [periplasm] + ATP [cytosol] + H2O [cytosol] → Meso-2,6-Diaminoheptanedioate [cytosol] + ADP [cytosol] + H+ [cytosol] + Phosphate [cytosol]. M-diaminopimelic acid ABC transport (periplasm), encoded by k141_29_55. MetaNetX MNXR97146.
- Deoxycytidine [periplasm] + H+ [periplasm] → Deoxycytidine [cytosol] + H+ [cytosol]. Deoxycytidine transport in via proton symport (periplasm), encoded by k141_105_58 or k141_71_182. Rhea 29975, 29976; MetaNetX MNXR97209.
- 2-Dehydro-3-deoxy-D-gluconate [periplasm] + H+ [periplasm] → 2-Dehydro-3-deoxy-D-gluconate [cytosol] + H+ [cytosol]. 2-dehydro-3-deoxy-D-gluconate transport via proton symport, reversible (periplasm), encoded by k141_57_40. Rhea 29943, 29944; MetaNetX MNXR138207.
- Deoxyguanosine [periplasm] + H+ [periplasm] → Deoxyguanosine [cytosol] + H+ [cytosol]. Deoxyguanosine transport in via proton symport (periplasm), encoded by k141_71_182. MetaNetX MNXR97325.
- Dihydroxyacetone [periplasm] ⇌ Dihydroxyacetone [cytosol]. Dihydroxyacetone transport via facilitated diffusion (periplasm), no gene assigned. MetaNetX MNXR97367.
- Deoxyinosine [periplasm] + H+ [periplasm] → Deoxyinosine [cytosol] + H+ [cytosol]. Deoxyinosine transport in via proton symport (periplasm), encoded by k141_71_182. Rhea 29971, 29972; MetaNetX MNXR97465.
- Deoxyribose [periplasm] + H+ [periplasm] → Deoxyribose [cytosol] + H+ [cytosol]. Deoxy D ribose transport via proton symport periplasm, encoded by k141_26_6. MetaNetX MNXR97784.
- H+ [periplasm] + D-Serine [periplasm] → H+ [cytosol] + D-Serine [cytosol]. D-serine transport in via proton symport (periplasm), encoded by k141_19_2 or k141_61_4. MetaNetX MNXR97798.
- Deoxyuridine [periplasm] + H+ [periplasm] → Deoxyuridine [cytosol] + H+ [cytosol]. Deoxyuridine transport in via proton symport (periplasm), encoded by k141_105_58 or k141_71_182. Rhea 29967, 29968; MetaNetX MNXR97820.
- 1-deoxy-D-xylulose [periplasm] + H+ [periplasm] → 1-deoxy-D-xylulose [cytosol] + H+ [cytosol]. 1-deoxy-d-xyluose transport, no gene assigned. MetaNetX MNXR97834.
- H+ [periplasm] + D-Lactate [periplasm] → H+ [cytosol] + D-Lactate [cytosol]. D-lactate transport via proton symport (periplasm), encoded by k141_71_154 or k141_83_89. MetaNetX MNXR97838.
- Ethanolamine [periplasm] + H+ [periplasm] → Ethanolamine [cytosol] + H+ [cytosol]. Ethanolamine transport in via proton symport, encoded by k141_105_1. MetaNetX MNXR97975.
- ATP [cytosol] + Ethanesulfonate [periplasm] + H2O [cytosol] → ADP [cytosol] + Ethanesulfonate [cytosol] + H+ [cytosol] + Phosphate [cytosol]. Ethanesulfonate transport via ABC system (periplasm), encoded by k141_108_127 or k141_13_72 or (k141_108_126 and k141_108_127) or (k141_13_72 and k141_13_75) or (k141_108_126 and k141_108_127 and k141_108_128) or (k141_13_72 and k141_13_74 and k141_13_75). MetaNetX MNXR97977.
- Ethanol [periplasm] ⇌ Ethanol [cytosol]. Ethanol reversible transport via diffusion (periplasm), spontaneous (no gene). Rhea 35267, 35268; MetaNetX MNXR97980.
- D-Fructose 6-phosphate [periplasm] + 2 Phosphate [cytosol] → D-Fructose 6-phosphate [cytosol] + 2 Phosphate [periplasm]. Fructose-6-phosphate transport via phosphate antiport (periplasm), encoded by k141_62_91. MetaNetX MNXR99079.
- ATP [cytosol] + Butyrate (n-C4:0) [periplasm] + CoA [cytosol] + H+ [periplasm] → AMP [cytosol] + Butanoyl-CoA [cytosol] + H+ [cytosol] + Diphosphate [cytosol]. Fatty-acid--CoA ligase (butanoate transport via vectoral Co-A coupling), encoded by k141_79_213. MetaNetX MNXR99201.
- 3-Methylbutanoic acid [periplasm] + ATP [cytosol] + CoA [cytosol] + H+ [periplasm] → AMP [cytosol] + H+ [cytosol] + Isovaleryl-CoA [cytosol] + Diphosphate [cytosol]. Fatty-acid--CoA ligase (isovalerate transport via vectoral Co-A coupling), encoded by k141_79_213. MetaNetX MNXR99202.
- ATP [cytosol] + CoA [cytosol] + H+ [periplasm] + Pentanoate [periplasm] → AMP [cytosol] + H+ [cytosol] + Diphosphate [cytosol] + Pentanoyl-CoA [cytosol]. Fatty-acid--CoA ligase (pentanoate / valerate transport via vectoral Co-A coupling), encoded by k141_29_167 or k141_79_213. MetaNetX MNXR99203.
- FAD [cytosol] → FAD [periplasm]. FAD transporter, periplasm, encoded by k141_59_242.
- Formaldehyde [periplasm] ⇌ Formaldehyde [cytosol]. Formaldehyde transport via diffusion (periplasm), spontaneous (no gene). MetaNetX MNXR99238.
- Iron (Fe3+) [periplasm] + GTP [cytosol] + H2O [cytosol] → Iron (Fe3+) [cytosol] + GDP [cytosol] + H+ [cytosol] + Phosphate [cytosol]. Iron (III) transport via ABC system (GTP) (periplasm), encoded by k141_22_130. MetaNetX MNXR99513.
- ATP [cytosol] + Enterochelin [cytosol] + H2O [cytosol] → ADP [cytosol] + Enterochelin [periplasm] + H+ [cytosol] + Phosphate [cytosol]. Enterochelin transport2 via ABC system periplasm, encoded by k141_108_46 or k141_88_47. MetaNetX MNXR99542.
- Enterochelin [cytosol] + H+ [periplasm] → Enterochelin [periplasm] + H+ [cytosol]. Enterochelin transport (secretion), encoded by k141_14_59. Rhea 29435, 29436; MetaNetX MNXR99550.
- FMN C17H19N4O9P [cytosol] → FMN C17H19N4O9P [periplasm]. FMN transporter, periplasm, encoded by k141_59_242.
- Formamide [cytosol] ⇌ Formamide [periplasm]. Formamide transport, no gene assigned. MetaNetX MNXR99611.
- D-Fructuronate [periplasm] + H+ [periplasm] → D-Fructuronate [cytosol] + H+ [cytosol]. D-fructuronate transport via proton symport, reversible (periplasm), encoded by k141_79_80. Rhea 28871, 28872; MetaNetX MNXR99658.
- L-Fucose [periplasm] + H+ [periplasm] → L-Fucose [cytosol] + H+ [cytosol]. L-fucose transport via proton symport (periplasm), encoded by k141_71_367. MetaNetX MNXR99703.
- Fumarate [periplasm] + 2 H+ [periplasm] → Fumarate [cytosol] + 2 H+ [cytosol]. Fumarate transport via proton symport (2 H) (periplasm), encoded by k141_83_165. Rhea 29331, 29332; MetaNetX MNXR99711.
- Fumarate [periplasm] + 3 H+ [periplasm] → Fumarate [cytosol] + 3 H+ [cytosol]. Fumarate transport via proton symport (3 H) (periplasm), encoded by k141_14_29 or k141_52_25 or k141_52_40 or k141_84_4. MetaNetX MNXR99712.
- ATP [cytosol] + Sn-Glycero-3-phosphocholine [periplasm] + H2O [cytosol] → ADP [cytosol] + Sn-Glycero-3-phosphocholine [cytosol] + H+ [cytosol] + Phosphate [cytosol]. Sn-glycerol-3-phosphocholine transport via ABC system (periplasm), encoded by k141_22_83 and k141_22_84 and k141_22_85 and k141_22_86. MetaNetX MNXR99873.
- ATP [cytosol] + Sn-Glycero-3-phosphoethanolamine [periplasm] + H2O [cytosol] → ADP [cytosol] + Sn-Glycero-3-phosphoethanolamine [cytosol] + H+ [cytosol] + Phosphate [cytosol]. Sn-glycerol-3-phosphoethanolamine transport via ABC system (periplasm), encoded by k141_22_83 and k141_22_84 and k141_22_85 and k141_22_86. MetaNetX MNXR99883.
- ATP [cytosol] + Glycerophosphoglycerol [periplasm] + H2O [cytosol] → ADP [cytosol] + Glycerophosphoglycerol [cytosol] + H+ [cytosol] + Phosphate [cytosol]. Sn-glycerol-3-phosphoglycerol transport via ABC system (periplasm), encoded by k141_22_83 and k141_22_84 and k141_22_85 and k141_22_86. MetaNetX MNXR99885.
- ATP [cytosol] + Sn-Glycero-3-phospho-1-inositol [periplasm] + H2O [cytosol] → ADP [cytosol] + Sn-Glycero-3-phospho-1-inositol [cytosol] + H+ [cytosol] + Phosphate [cytosol]. Sn-glycerol-3-phosphoethanolamine transport via ABC system (periplasm), encoded by k141_22_83 and k141_22_84 and k141_22_85 and k141_22_86. MetaNetX MNXR99887.
- ATP [cytosol] + Glycerophosphoserine [periplasm] + H2O [cytosol] → ADP [cytosol] + Glycerophosphoserine [cytosol] + H+ [cytosol] + Phosphate [cytosol]. Sn-glycerol-3-phosphoserine transport via ABC system (periplasm), encoded by k141_22_83 and k141_22_84 and k141_22_85 and k141_22_86. MetaNetX MNXR99892.
- D-Glucose 6-phosphate [periplasm] + 2 Phosphate [cytosol] → D-Glucose 6-phosphate [cytosol] + 2 Phosphate [periplasm]. Glucose-6-phosphate transport via phosphate antiport (periplasm), encoded by k141_62_91. MetaNetX MNXR99913.
- L-Galactonate [periplasm] + H+ [periplasm] → L-Galactonate [cytosol] + H+ [cytosol]. L-galactonate transport via proton symport (periplasm), encoded by k141_79_128. Rhea 28823, 28824; MetaNetX MNXR99958.
- D-Galactonate [periplasm] + H+ [periplasm] → D-Galactonate [cytosol] + H+ [cytosol]. D-galactonate transport via proton symport (periplasm), encoded by k141_62_65. Rhea 29835, 29836; MetaNetX MNXR99960.
- D-Galactarate [periplasm] + H+ [periplasm] → D-Galactarate [cytosol] + H+ [cytosol]. D-galactarte transport via proton symport, reversible (periplasm), encoded by k141_59_2 or k141_62_65 or k141_71_379 or k141_71_5. MetaNetX MNXR99962.
- D-Galacturonate [periplasm] + H+ [periplasm] → D-Galacturonate [cytosol] + H+ [cytosol]. D-galacturonate transport via proton symport, reversible (periplasm), encoded by k141_71_34 or (k141_71_191 and k141_71_193). MetaNetX MNXR100020.
- ATP [cytosol] + D-Galactose [periplasm] + H2O [cytosol] → ADP [cytosol] + D-Galactose [cytosol] + H+ [cytosol] + Phosphate [cytosol]. D-galactose transport via ABC system (periplasm) (EC 3.6.3.17), encoded by (k141_59_102 and k141_59_103 and k141_59_104) or (k141_61_24 and k141_61_26 and k141_61_27) or (k141_61_24 and k141_61_25 and k141_61_26 and k141_61_27). MetaNetX MNXR100023.
- D-Galactose [periplasm] + H+ [periplasm] → D-Galactose [cytosol] + H+ [cytosol]. D-galactose transport in via proton symport (periplasm), encoded by k141_71_206. Rhea 29019, 29020; MetaNetX MNXR100026.